AGORA2 Prevotella pleuritidis JCM 14110: Cholesterol metabolism
Organism: Prevotella pleuritidis JCM 14110
4 reactions and 2 genes.
Reactions are grouped by the subsystem they have in other AGORA2 strains.

1. Dimethylallyltranstransferase, EC 2.5.1.1
   Dimethylallyl diphosphate + Isopentenyl diphosphate → Geranyl diphosphate + Diphosphate  (cytoplasm)
   Genes: unknown gene and JCM14110_RS05995 and unknown genes

2. Geranyltranstransferase, EC 2.5.1.10
   Geranyl diphosphate + Isopentenyl diphosphate → Farnesyl diphosphate + Diphosphate  (cytoplasm)
   Genes: unknown gene and JCM14110_RS05995 and unknown genes

3. Farnesyltranstransferase, EC 2.5.1.29
   Farnesyl diphosphate + Isopentenyl diphosphate → 2-trans,6-trans,10-trans-geranylgeranyl diphosphate(3-) + Diphosphate  (cytoplasm)
   Genes: JCM14110_RS05995

4. Farnesyltranstransferase (Trans, Trans, Cis-Geranylgeranyl Diphosphate-Generating), EC 2.5.1.-
   Farnesyl diphosphate + Isopentenyl diphosphate → Diphosphate + trans,trans,cis-Geranylgeranyl diphosphate  (cytoplasm)
   Genes: JCM14110_RS01905

Genes: JCM14110_RS05995, JCM14110_RS01905